Path2Models BMID000000142442: Butirosin and neomycin biosynthesis
Organism: Bacillus anthracis str. H9401
1 reaction and 1 gene.
The model assigns no subsystems; reactions are grouped by the KEGG pathway of their KEGG reaction, so a group may be only a fragment of its pathway. Arrows are two-way because the pipeline did not curate directions.

1. ATP:D-glucose 6-phosphotransferase, EC 2.7.1.1, 2.7.1.2
   H(+) + beta-D-glucose 6-phosphate(2-) + ADP <-> ATP + D-glucopyranose  (intracellular)
   Genes: H9401_4280
   KEGG R00299